One subsystem of EMBL GEMs Lactobacillus equicursoris DSM 19284 JCM 14600 CIP 110162, a genome-scale metabolic model of Lactobacillus equicursoris DSM 19284 JCM 14600 CIP 110162: 10 reactions and 8 genes.
The model file names no subsystems; reactions are grouped by the subsystem or pathway that their identifiers have in BiGG, VMH, KEGG or MetaCyc, so a group may be only a fragment of its pathway.

1. Tetrahydrodipicolinate acetyltransferase, EC 2.3.1.-, 2.3.1.89
   Acetyl-CoA + H2O + 2,3,4,5-Tetrahydrodipicolinate -> Coenzyme A + N Acetyl L 2 amino 6 oxopimelate  (cytosol)
   Genes: WP_008461541.1

2. Acetyl L L diaminopimelate aminotransferase
   L-Glutamate + N Acetyl L 2 amino 6 oxopimelate -> 2-Oxoglutarate + N6 Acetyl LL 2 6 diaminopimelate  (cytosol)
   Genes: WP_008461551.1

3. N6 acetyl LL 2 6 diaminoheptanedioate amidohydrolase
   H2O + N6 Acetyl LL 2 6 diaminopimelate <-> LL-2,6-Diaminoheptanedioate + Acetate  (cytosol)
   Genes: WP_008461543.1

4. D alanyl aminopeptidase, EC 3.4.13.22
   D-Alanyl-D-alanine + H2O -> 2 D-Alanine  (extracellular space)
   Genes: WP_056945274.1

5. O succinylhomoserine lyase  methanethiol, EC 4.2.99.9
   O-Succinyl-L-homoserine + Methanethiol -> H+ + L-Methionine + Succinate  (cytosol)
   Genes: WP_008459701.1

6. L methionine R oxide  H2O2
   Hydrogen peroxide + L-Methionine -> H2O + L methionine R oxide  (cytosol)
   Genes: WP_008461907.1

7. L methionine R oxide reductase  trdrd
   Reduced thioredoxin + L methionine R oxide -> H2O + L-Methionine + Oxidized thioredoxin  (cytosol)
   Genes: WP_008461907.1

8. L methionine S oxide reductase  H2O2
   Hydrogen peroxide + L-Methionine -> H2O + L Methionine S oxide  (cytosol)
   Genes: WP_008461786.1

9. L methionine S oxide reductase  trdrd, EC 1.8.4.13, 1.8.4.14
   Reduced thioredoxin + L Methionine S oxide -> H2O + L-Methionine + Oxidized thioredoxin  (cytosol)
   Genes: WP_008461786.1

10. Tryptophanase  L cysteine, EC 4.4.1.1, 4.4.1.28, 4.4.1.8
   L-Cysteine + H2O -> H+ + Hydrogen sulfide + Ammonium + Pyruvate  (cytosol)
   Genes: WP_008459702.1

Genes: WP_008461543.1, WP_008461541.1, WP_008461551.1, WP_056945274.1, WP_008461907.1, WP_008461786.1, WP_008459701.1, WP_008459702.1

Subsystem: Amino acids and related molecules